One subsystem of SRR9205717.asm1 (Gibbons-Lab/2021_microbiome_course_data), a genome-scale metabolic model of an organism or community that the file does not name: 8 reactions and 2 genes.
The model file names no subsystems; reactions are grouped by the subsystem or pathway that their identifiers have in BiGG, VMH, KEGG or MetaCyc, so a group may be only a fragment of its pathway.

reaction | equation | compartment | EC | gene rule | PMID
CHOLINE-SULFATASE-RXN | Choline sulfate + H2O -> Choline + H+ + Sulfate | cytosol | 3.1.6.6 | k141_113_228 | -
Carnitine 3 dehydrogenase | L-Carnitine + NAD+ -> 3 dehydrocarnitine + H+ + NADH | cytosol | - | - | -
3 oxoacid CoA transferase  Succinyl CoA dehydrocarnitine | 3 dehydrocarnitine + Succinyl-CoA -> 3 dehydrocarnitine coenzyme A + Succinate | cytosol | - | - | -
Glycine betaine CoA C acetyltransferase | CoA + 3 dehydrocarnitine coenzyme A <-> Acetyl-CoA + Glycine betaine coenzyme A | cytosol | - | - | -
Glycine betaine CoA thioesterase | Glycine betaine coenzyme A + H2O -> CoA + Glycine betaine + H+ | cytosol | - | - | -
Glycine betaine demethylase | Glycine betaine + H2O + O2 -> N,N-Dimethylglycine + Formaldehyde + Hydrogen peroxide | cytosol | - | - | -
Dimethylglycine dehydrogenase | N,N-Dimethylglycine + H2O + NAD+ <-> Formaldehyde + H+ + NADH + Sarcosine | cytosol | - | - | -
Sarcosine oxidase  tetrahydrofolate dependent | O2 + Sarcosine + 5,6,7,8-Tetrahydrofolate -> Glycine + Hydrogen peroxide + 5,10-Methylenetetrahydrofolate | cytosol | - | k141_95_318 | -

Genes: k141_113_228, k141_95_318

Subsystem: Alternate Carbon and Nitrogen source, Amines and Polyamines Metabolism